Lipopolysaccharide biosynthesis in Escherichia coli EC1864
Subsystem of AGORA2 Escherichia coli EC1864, a genome-scale metabolic model of Escherichia coli EC1864, version 2.01. It holds 30 reactions and 33 genes.

1. 3-deoxy-D-manno-octulosonic-acid 8-phosphate synthease, reversible (KDOPSr), EC 2.5.1.55
   D-Arabinose 5-phosphate + Water + Phosphoenolpyruvate ⇌ 3-Deoxy-D-manno-octulosonate 8-phosphate + hydrogenphosphate  (cytosol)
   Genes: ECEC1864_RS16655
   MetaNetX MNXR3176

2. 3-deoxy-manno-octulosonate-8-phosphatase (KDOPP), EC 3.1.3.45
   Water + 3-Deoxy-D-manno-octulosonate 8-phosphate → 3-Deoxy-D-manno-2-octulosonate + hydrogenphosphate  (cytosol)
   Genes: ECEC1864_RS05845
   MetaNetX MNXR3175

3. 3-deoxy-manno-octulosonate cytidylyltransferase (KDOCT2), EC 2.7.7.38
   CTP + 3-Deoxy-D-manno-2-octulosonate → CMP-3-deoxy-D-manno-octulosonate + Diphosphate  (cytosol)
   Genes: (WP_000011613.1 or ECEC1864_RS19445) or (WP_000890958.1 or ECEC1864_RS23395 or WP_000922446.1 or ECEC1864_RS15615)
   MetaNetX MNXR69298

4. 3-deoxy-D-manno-octulosonic acid transferase (CDOSKT), EC 2.4.99.13
   CMP-3-deoxy-D-manno-octulosonate + KDO-lipid IV(A) ⇌ CMP + proton + KDO(2)-lipid IV(A)  (cytosol)
   MetaNetX MNXR3620

5. Endotoxin Synthesis (lauroyl transferase) (EDTXS1), EC 2.3.1.-
   Dodecanoyl-ACP (n-C12:0ACP) + KDO(2)-lipid IV(A) → acyl carrier protein + KDO(2)-lipid IV(A) with laurate  (cytosol)
   Genes: ECEC1864_RS17960 or ECEC1864_RS09700 or ECEC1864_RS00135 or ECEC1864_RS13240
   MetaNetX MNXR37169

6. Endotoxin Synthesis (myristoyl transferase) (EDTXS2), EC 2.3.1.-
   KDO(2)-lipid IV(A) with laurate + Myristoyl-ACP (n-C14:0ACP) → acyl carrier protein + KDO(2)-lipid (A)  (cytosol)
   MetaNetX MNXR26675

7. heptosyltransferase I (LPS core synthesis) (HEPT1), EC 2.4.1.-
   ADP-L-glycero-D-manno-heptose + KDO(2)-lipid (A) → ADP + proton + heptosyl-kdo2-lipidA  (cytosol)
   Genes: ECEC1864_RS03770
   MetaNetX MNXR2941

8. heptosyltransferase II (LPS core synthesis) (HEPT2), EC 2.4.1.-
   ADP-L-glycero-D-manno-heptose + heptosyl-kdo2-lipidA → ADP + proton + heptosyl-heptosyl-kdo2-lipidA  (cytosol)
   Genes: ECEC1864_RS03775
   MetaNetX MNXR2942

9. LPS heptose kinase I (LPS core synthesis) (HEPK1), EC 2.7.1.166
   ATP + heptosyl-heptosyl-kdo2-lipidA → ADP + proton + phospho-heptosyl-heptosyl-kdo2-lipidA  (cytosol)
   Genes: ECEC1864_RS03740
   MetaNetX MNXR69227

10. heptosyltransferase III (LPS core synthesis) (HEPT3), EC 2.4.1.-
   ADP-L-glycero-D-manno-heptose + phospho-heptosyl-heptosyl-kdo2-lipidA → ADP + proton + heptosyl-phospho-heptosyl-heptosyl-kdo2-lipidA  (cytosol)
   Genes: ECEC1864_RS03730
   MetaNetX MNXR83108

11. LPS heptose kinase II (LPS core synthesis) (HEPK2), EC 2.7.1.167
   ATP + heptosyl-phospho-heptosyl-heptosyl-kdo2-lipidA → ADP + proton + phospho-heptosyl-phospho-heptosyl-heptosyl-kdo2-lipidA  (cytosol)
   Genes: ECEC1864_RS03750
   MetaNetX MNXR69228

12. 3-deoxy-D-manno-octulosonic acid transferase III (LPS core biosynthesis) (MOAT3C), EC 2.4.99.12
   CMP-3-deoxy-D-manno-octulosonate + phospho-heptosyl-phospho-heptosyl-heptosyl-kdo2-lipidA → CMP + proton + kdo-phospho-heptosyl-phospho-heptosyl-heptosyl-kdo2-lipidA  (cytosol)
   MetaNetX MNXR69478

13. rhamnosyltransferase I (LPS core biosynthesis) (RHAT1), EC 2.4.1.-
   dTDP-L-rhamnose + kdo-phospho-heptosyl-phospho-heptosyl-heptosyl-kdo2-lipidA → dTDP + proton + inner core oligosaccharide lipid A (E coli)  (cytosol)
   MetaNetX MNXR94267

14. glucosyltransferase I (LPS core synthesis) (GLCTR1), EC 2.4.1.-
   inner core oligosaccharide lipid A (E coli) + UDPglucose → glucosyl-inner core oligosaccharide lipid A + proton + UDP  (cytosol)
   Genes: ECEC1864_RS03735
   MetaNetX MNXR94192

15. galactosyltransferase I (LPS core synthesis) (GALT1), EC 2.4.1.-
   glucosyl-inner core oligosaccharide lipid A + UDPglucose → galactosyl-glucosyl-inner core oligosaccharide lipid A + proton + UDP  (cytosol)
   MetaNetX MNXR69104

16. glucosyltransferase II (LPS core synthesis) (GLCTR2), EC 2.4.1.-
   galactosyl-glucosyl-inner core oligosaccharide lipid A + UDPglucose → glucosyl-galactosyl-glucosyl-inner core oligosaccharide lipid A + proton + UDP  (cytosol)
   Genes: ECEC1864_RS03745
   MetaNetX MNXR69158

17. glucosyltransferase III (LPS core synthesis) (GLCTR3), EC 2.4.1.-
   glucosyl-galactosyl-glucosyl-inner core oligosaccharide lipid A + UDPglucose → glucosyl-glucosyl-galactosyl-glucosyl-inner core oligosaccharide lipid A + proton + UDP  (cytosol)
   MetaNetX MNXR69159

18. heptosyltransferase IV (LPS core synthesis) (HEPT4), EC 2.4.1.56
   ADP-L-glycero-D-manno-heptose + glucosyl-glucosyl-galactosyl-glucosyl-inner core oligosaccharide lipid A → ADP + core oligosaccharide lipid A + proton  (cytosol)
   Genes: ECEC1864_RS03760
   MetaNetX MNXR83109

19. 3-deoxy-D-manno-octulosonic acid transferase (MOAT), EC 2.4.99.12
   CMP-3-deoxy-D-manno-octulosonate + 2,3,23-Tetrakis(beta-hydroxymyristoyl)-D-glucosaminyl-1,6-beta-D-glucosamine 1,4-bisphosphate → CMP + proton + KDO-lipid IV(A)  (cytosol)
   MetaNetX MNXR3619

20. sedoheptulose 7-phosphate isomerase (reversible) (S7PIr), EC 5.3.1.-
   Sedoheptulose 7-phosphate ⇌ D-Glycero-D-manno-heptose 7-phosphate  (cytosol)
   MetaNetX MNXR19002

21. D-glycero-D-manno-heptose 7-phosphate kinase (GMHEPK), EC 2.7.1.167, 2.7.7.70
   ATP + D-Glycero-D-manno-heptose 7-phosphate → ADP + D-Glycero-D-manno-heptose 1,7-bisphosphate + proton  (cytosol)
   MetaNetX MNXR58824

22. D-glycero-D-manno-heptose 1,7-bisphosphate phosphatase (GMHEPPA), EC 3.1.3.82, 3.1.3.83
   D-Glycero-D-manno-heptose 1,7-bisphosphate + Water → D-Glycero-D-manno-heptose 1-phosphate + hydrogenphosphate  (cytosol)
   Genes: ECEC1864_RS23265 or WP_001302045.1
   MetaNetX MNXR2786

23. D-glycero-D-manno-hepose 1-phosphate adenyltransferase (GMHEPAT), EC 2.7.1.167, 2.7.7.70
   ATP + D-Glycero-D-manno-heptose 1-phosphate + proton → ADP-D-glycero-D-manno-heptose + Diphosphate  (cytosol)
   MetaNetX MNXR74523

24. ADP-D-glycero-D-manno-heptose epimerase (AGMHE), EC 5.1.3.20
   ADP-D-glycero-D-manno-heptose → ADP-L-glycero-D-manno-heptose  (cytosol)
   Genes: ECEC1864_RS03780 or (WP_001301833.1 or WP_072140345.1)
   MetaNetX MNXR74422

25. dTDP-4-dehydrorhamnose reductase, reversible (TDPDRRr), EC 1.1.1.133
   dTDP-4-dehydro-6-deoxy-L-mannose(2-) + proton + Nicotinamide adenine dinucleotide phosphate - reduced ⇌ dTDP-L-rhamnose + Nicotinamide adenine dinucleotide phosphate  (cytosol)
   MetaNetX MNXR69950

26. UDP-3-O-acetylglucosamine deacetylase (UHGADA), EC 3.5.1.108
   Water + UDP-3-O-(3-hydroxytetradecanoyl)-N-acetylglucosamine → Acetate + UDP-3-O-(3-hydroxytetradecanoyl)-D-glucosamine  (cytosol)
   Genes: WP_000595482.1 or ECEC1864_RS23760
   MetaNetX MNXR56025

27. UDP-3-O-(3-hydroxymyristoyl)glucosamine acyltransferase (U23GAAT), EC 2.3.1.191
   (R)-3-Hydroxytetradecanoyl-[acyl-carrier protein] + UDP-3-O-(3-hydroxytetradecanoyl)-D-glucosamine → acyl carrier protein + proton + UDP-2,3-bis(3-hydroxytetradecanoyl)glucosamine  (cytosol)
   Genes: ECEC1864_RS23375
   MetaNetX MNXR38093

28. Lipid A disaccaride synthase (LPADSS), EC 2.4.1.182
   2,3-Bis(3-hydroxytetradecanoyl)-beta-D-glucosaminyl 1-phosphate + UDP-2,3-bis(3-hydroxytetradecanoyl)glucosamine → proton + Lipid A Disaccharide + UDP  (cytosol)
   Genes: ECEC1864_RS23360 or WP_000139661.1
   MetaNetX MNXR55674

29. Tetraacyldisaccharide 4kinase (TDSK), EC 2.7.1.130
   ATP + Lipid A Disaccharide → ADP + proton + 2,3,23-Tetrakis(beta-hydroxymyristoyl)-D-glucosaminyl-1,6-beta-D-glucosamine 1,4-bisphosphate  (cytosol)
   Genes: ECEC1864_RS19460 or WP_000570541.1
   MetaNetX MNXR5010

30. UDP-sugar hydrolase (USHD), EC 3.6.1.45
   Water + UDP-2,3-bis(3-hydroxytetradecanoyl)glucosamine → 2 proton + 2,3-Bis(3-hydroxytetradecanoyl)-beta-D-glucosaminyl 1-phosphate + UMP  (cytosol)
   Genes: ECEC1864_RS21485
   MetaNetX MNXR5314

Genes: ECEC1864_RS03780, WP_001301833.1, WP_072140345.1, ECEC1864_RS17960, ECEC1864_RS09700, ECEC1864_RS00135, ECEC1864_RS13240, ECEC1864_RS03735, ECEC1864_RS03745, ECEC1864_RS23265, WP_001302045.1, ECEC1864_RS03740, ECEC1864_RS03750, ECEC1864_RS03770, ECEC1864_RS03775, ECEC1864_RS03730, ECEC1864_RS03760, WP_000011613.1, ECEC1864_RS19445, WP_000890958.1, ECEC1864_RS23395, WP_000922446.1, ECEC1864_RS15615, ECEC1864_RS05845, ECEC1864_RS16655, ECEC1864_RS23360, WP_000139661.1, ECEC1864_RS19460, WP_000570541.1, ECEC1864_RS23375, WP_000595482.1, ECEC1864_RS23760, ECEC1864_RS21485